Citric acid cycle in Bacillus atrophaeus UCMB 5137
Subsystem of AGORA2 Bacillus atrophaeus UCMB 5137, a genome-scale metabolic model of Bacillus atrophaeus UCMB 5137, version 2.01. It holds 19 reactions and 24 genes.

1. ATP-Citrate Lyase (ACITL), EC 2.3.3.8, 4.1.3.6
   ATP + Citrate + CoA → Acetyl-CoA + ADP + Oxaloacetate + phosphate  (cytosol)
   Genes: D068_RS16050

2. Oxaloacetate synthase, reversible (OAASr), EC 2.3.3.1, 2.3.3.3, 4.1.3.7
   Citrate + CoA + H+ ⇌ Acetyl-CoA + H2O + Oxaloacetate  (cytosol)
   Genes: (D068_RS13050 or D068_RS02905) or (WP_010789400.1 or D068_RS13500)

3. Malate Dehydrogenase (MDH), EC 1.1.1.299, 1.1.1.37
   L-malate + NAD+ ⇌ H+ + NADH + Oxaloacetate  (cytosol)
   Genes: (WP_010789467.1 or D068_RS13060) or (WP_010789467.1 or D068_RS13060)

4. ITP oxaloacetate carboxy lyase adding ITP phosphoenolpyruvate forming, irreversible (OAACLi)
   ITP(3-) + Oxaloacetate → CO2 + IDP(3-) + Phosphoenolpyruvate  (cytosol)
   Genes: D068_RS06075

5. phosphoenolpyruvate carboxykinase (PPCKr), EC 4.1.1.49
   ATP + Oxaloacetate ⇌ ADP + CO2 + Phosphoenolpyruvate  (cytosol)
   Genes: D068_RS12390

6. aconitase (half-reaction A, Citrate hydro-lyase) (ACONTa), EC 4.2.1.3
   Citrate ⇌ cis-Aconitate + H2O  (cytosol)
   Genes: (D068_RS07540 or WP_010788820.1) and D068_RS07540

7. aconitase (half-reaction B, Isocitrate hydro-lyase) (ACONTb), EC 4.2.1.3
   cis-Aconitate + H2O ⇌ Isocitrate  (cytosol)
   Genes: D068_RS07540 and (D068_RS07540 or WP_010788820.1)

8. Citrate Lyase (CITL), EC 4.1.3.6
   Citrate → Acetate + Oxaloacetate  (cytosol)

9. succinate dehyrdogenase (SUCD4), EC 1.3.99.1
   FADH2 + Ubiquinone-8 ⇌ FAD + Ubiquinol-8  (cytosol)
   Genes: (D068_RS13420 and (D068_RS13415 or sdhA [WP_003325189.1])) or D068_RS13410

10. 3-Carboxy-1-hydroxypropyl-ThPP:lipoamide (3CARLPDH), EC 1.2.4.2
   3-Carboxy-1-hydroxypropyl-ThPP + lipoamide ⇌ S-Succinyldihydrolipoamide + Thiamine diphosphate  (cytosol)
   Genes: D068_RS08135

11. 2-oxoglutarate dehydrogenase (r0163c), EC 1.2.4.2
   2-Oxoglutarate + H+ + Thiamine diphosphate → 3-Carboxy-1-hydroxypropyl-ThPP + CO2  (cytosol)
   Genes: D068_RS08135

12. fumarate reductase (FRD2), EC 1.3.99.1
   Fumarate + Menaquinol 8 → Menaquinone 8 + Succinate  (cytosol)
   Genes: (sdhA [WP_003325189.1] or D068_RS13415) or unknown genes and D068_RS13410) or (D068_RS13420 and (sdhA [WP_003325189.1] or D068_RS13415))

13. succinate dehydrogenase (SUCD1), EC 1.3.5.2
   FAD + Succinate ⇌ FADH2 + Fumarate  (cytosol)
   Genes: D068_RS13420 and (D068_RS13415 or sdhA [WP_003325189.1]) and D068_RS13410

14. fumarate reductase (FRD3), EC 1.3.99.1
   2-Demethylmenaquinol 8 + Fumarate → 2-Demethylmenaquinone 8 + Succinate  (cytosol)
   Genes: (sdhA [WP_003325189.1] or D068_RS13415) or (D068_RS13410 and unknown genes or ((sdhA [WP_003325189.1] or D068_RS13415) and D068_RS13420)

15. succinate dehydrogenase (irreversible) (SUCDi), EC 1.3.5.2
   Ubiquinone-8 + Succinate → Fumarate + Ubiquinol-8  (cytosol)
   Genes: (D068_RS13415 or sdhA [WP_003325189.1]) or (D068_RS13410 and unknown genes or (D068_RS13420 and (D068_RS13415 or sdhA [WP_003325189.1]))

16. Fumarase (FUM), EC 4.2.1.2
   Fumarate + H2O ⇌ L-malate  (cytosol)
   Genes: D068_RS15335

17. malic enzyme (NAD) (ME1), EC 1.1.1.38
   L-malate + NAD+ → CO2 + NADH + Pyruvate  (cytosol)
   Genes: malS [WP_003326532.1] or D068_RS17355 or D068_RS12680 or WP_010789528.1

18. succinyl-CoA synthetase (ADP-forming) (SUCOAS), EC 6.2.1.5
   ATP + CoA + Succinate ⇌ ADP + phosphate + Succinyl-CoA  (cytosol)
   Genes: D068_RS06270 and D068_RS06265

19. succinyl-CoA:enzyme N6-(dihydrolipoyl)lysine S-succinyltransferase, irreversible (r0556ci)
   dihydrolipoamide + Succinyl-CoA → S-Succinyldihydrolipoamide + CoA  (cytosol)
   Genes: D068_RS08130